Results_151006_Aerobic_0.25_iMM904_NADcorrected_1127_FTHFLm_g_m_n_c (tlawrence3/Tasmanian-Devil): Pyruvate metabolism
Organism: Saccharomyces cerevisiae S288C
12 reactions and 20 genes.
The model file names no subsystems; reactions are grouped by the subsystem or pathway that their identifiers have in BiGG, VMH, KEGG or MetaCyc, so a group may be only a fragment of its pathway.

1. Acetyl-CoA synthetase, EC 6.2.1.1
   Acetate + Coenzyme_A => Acetyl_CoA  (cytosol)
   Genes: ACS2 [YLR153C]

2. Alcohol dehydrogenase  reverse rxn  acetaldehyde   ethanol   mitochondrial, EC 1.1.1.1, 1.1.1.71
   Acetaldehyde => Ethanol  (mitochondrion)
   Genes: ADH3 [YMR083W]

3. Aldehyde dehydrogenase  acetylaldehyde  NADP   mitochondrial, EC 1.2.1.-, 1.2.1.4, 1.2.1.5
   Acetaldehyde => Acetate  (mitochondrion)
   Genes: ALD5 [YER073W] or ALD4 [YOR374W]

4. Acetyl CoA synthetase, EC 6.2.1.1
   Acetate + Coenzyme_A => Acetyl_CoA  (mitochondrion)
   Genes: ACS1 [YAL054C]

5. Acetyl CoA hydrolase  mitochondrial  irreversible, EC 3.1.2.1
   Acetyl_CoA => Acetate + Coenzyme_A  (mitochondrion)
   Genes: ACH1 [YBL015W]

6. Homocitrate synthase
   Acetyl_CoA + 2_Oxoglutarate => Coenzyme_A + 2 Hydroxybutane 1 2 4 tricarboxylate  (mitochondrion)

7. Glycine cleavage complex  lipoamide   mitochondrial, EC 1.8.1, 1.8.1.4
   Dihydrolipoamide <=> Lipoamide  (mitochondrion)
   Genes: GCV1 [YDR019C] and GCV2 [YMR189W] and GCV3 [YAL044C] and LPD1 [YFL018C]

8. L Lactate dehydrogenase  cytosolicmitochondrial
   L_Lactate => Pyruvate  (cytosol)
   Genes: (CYB2 [YML054C] and CYC7 [YEL039C]) or (CYB2 [YML054C] and CYC1 [YJR048W])

9. Pyruvate decarboxylase, EC 4.1.1.1
   Pyruvate => Acetaldehyde + CO2  (cytosol)
   Genes: PDC6 [YGR087C] or PDC5 [YLR134W] or PDC1 [YLR044C]

10. Alcohol dehydrogenase  reverse rxn  acetaldehyde   ethanol, EC 1.1.1.1, 1.1.1.71
   Acetaldehyde => Ethanol  (cytosol)
   Genes: ADH1 [YOL086C] or ADH4 [YGL256W] or ADH5 [YBR145W]

11. Alcohol dehydrogenase (ethanol), EC 1.1.1.1, 1.1.1.71
   Ethanol <=> Acetaldehyde  (cytosol)
   Genes: SFA1 [YDL168W]

12. Pyruvate decarboxylase  acetoin forming
   Acetaldehyde + Pyruvate => R Acetoin + CO2  (cytosol)
   Genes: PDC1 [YLR044C] or PDC6 [YGR087C] or PDC5 [YLR134W]